L-idonate degradation in Isoalcanivorax pacificus
Subsystem of Alcanivorax-pacificus (paromita98/RECONSTRUCTION-OF-GENOME-SCALE-METABOLIC-MODEL), a genome-scale metabolic model of Isoalcanivorax pacificus. It holds 5 reactions.

1. ATP:D-Gluconate 6-phosphotransferase, EC 2.7.1.12
   ATP + GLCN -> H+ + ADP + 6-Phospho-D-gluconate  (cytosol)

2. D-Gluconate:NAD+ 5-oxidoreductase, EC 1.1.1.69
   NAD + GLCN <-> H+ + NADH + 5-Dehydrogluconate  (cytosol)

3. D-Gluconate:NADP+ 5-oxidoreductase, EC 1.1.1.69
   NADP + GLCN <-> H+ + NADPH + 5-Dehydrogluconate  (cytosol)

4. L-Idonate:NAD oxidoreductase, EC 1.1.1.264, 1.1.1.128
   NAD + L-Idonate <-> H+ + NADH + 5-Dehydrogluconate  (cytosol)

5. L-Idonate:NADP oxidoreductase, EC 1.1.1.264, 1.1.1.128
   NADP + L-Idonate <-> H+ + NADPH + 5-Dehydrogluconate  (cytosol)